# Cardiolipin Biosynthesis CL(15:0/i-16:0/i-20:0/a-21:0) (PW306796)

Organism: Mus musculus
Category: Metabolic
Propagated by homology from PW224825

## Summary
Cardiolipin (CL) is an important component of the inner mitochondrial membrane where it constitutes about 20% of the total lipid composition. It is essential for the optimal function of numerous enzymes that are involved in mitochondrial energy metabolism (Wikipedia). Cardiolipin biosynthesis occurs mainly in the mitochondria, but there also exists an alternative synthesis route for CDP-diacylglycerol that takes place in the endoplasmic reticulum. This second route may supplement this pathway. All membrane-localized enzymes are coloured dark green in the image. First, dihydroxyacetone phosphate (or glycerone phosphate) from glycolysis is used by the cytosolic enzyme glycerol-3-phosphate dehydrogenase [NAD(+)] to synthesize sn-glycerol 3-phosphate. Second, the mitochondrial outer membrane enzyme glycerol-3-phosphate acyltransferase esterifies an acyl-group to the sn-1 position of sn-glycerol 3-phosphate to form 1-acyl-sn-glycerol 3-phosphate (lysophosphatidic acid or LPA). Third, the enzyme 1-acyl-sn-glycerol-3-phosphate acyltransferase converts LPA into phosphatidic acid (PA or 1,2-diacyl-sn-glycerol 3-phosphate) by esterifying an acyl-group to the sn-2 position of the glycerol backbone. PA is then transferred to the inner mitochondrial membrane to continue cardiolipin synthesis. Fourth, magnesium-dependent phosphatidate cytidylyltransferase catalyzes the conversion of PA into CDP-diacylglycerol. Fifth, CDP-diacylglycerol--glycerol-3-phosphate 3-phosphatidyltransferase synthesizes phosphatidylglycerophosphate (PGP). Sixth, phosphatidylglycerophosphatase and protein-tyrosine phosphatase dephosphorylates PGP to form phosphatidylglycerol (PG). Last, cardiolipin synthase catalyzes the synthesis of cardiolipin by transferring a phosphatidyl group from a second CDP-diacylglycerol to PG. It requires a divalent metal cation cofactor.

## Proteins
Glycerol-3-phosphate dehydrogenase [NAD(+)], cytoplasmic (Gpd1, P13707); Glycerol-3-phosphate dehydrogenase [NAD(+)], cytoplasmic (Gpd1, Q5DTS5); 1-Acyl-sn-glycerol-3-phosphate acyltransferase epsilon (Agpat5, Q9D1E8); 1-acyl-sn-glycerol-3-phosphate acyltransferase epsilon (Agpat5, Q8CGN6); Phosphatidate cytidylyltransferase 2 (Cds2, Q99L43); Phosphatidate cytidylyltransferase 2 (Cds2, Q6NSU1); CDP-diacylglycerol--glycerol-3-phosphate 3-phosphatidyltransferase, mitochondrial (Pgs1, Q8BHF7); CDP-diacylglycerol--glycerol-3-phosphate 3-phosphatidyltransferase, mitochondrial (Pgs1, Q8R4R7); Phosphatidylglycerophosphatase and protein-tyrosine phosphatase 1 (Ptpmt1, Q66GT5); Phosphatidylglycerophosphatase and protein-tyrosine phosphatase 1 (Ptpmt1, Q9D622); Glycerol-3-phosphate acyltransferase; Cardiolipin synthase

## Genes in the diagram
Gpam, Crls1

## Metabolites
CDP-DG(15:0/15:0); Coenzyme A; Cytidine monophosphate; Cytidine triphosphate; Dihydroxyacetone phosphate; Glycerol 3-phosphate; Hydrogen Ion; LysoPA(15:0/0:0); NAD; NADH; Oleoyl-CoA; PA(15:0/15:0); PG(16:0/16:0); PGP(15:0/15:0); Phosphate; Pyrophosphate; Tetradecanoyl-CoA ; Water

## Reactions among these elements
1. Dihydroxyacetone phosphate + NADH => Glycerol 3-phosphate + NAD; catalysed by Glycerol-3-phosphate dehydrogenase [NAD(+)], cytoplasmic (Gpd1)
2. CDP-DG(15:0/15:0) + Glycerol 3-phosphate => PGP(15:0/15:0) + Cytidine monophosphate; catalysed by CDP-diacylglycerol--glycerol-3-phosphate 3-phosphatidyltransferase, mitochondrial